Organism: Saccharomyces cerevisiae
Category: Metabolite Pathway / Metabolic

## Description
The biosynthesis of cardiolipin (CL) begins in the endoplasmic reticulum. Glycerone phosphate interacts with an NADPH resulting in the release of NADP and glycerol 3-phosphate. Glycerol 3-phosphate reacts with glycerol-3-phosphate O-acyltransferase resulting in the release of 1-acyl-sn-glycerol 3-phosphate (lysophosphatidic acid or LysoPA). The resulting compound reacts with an acyl-CoA via lysophosphatidate acyltransferase, resulting in the release of a phosphatidic acid (PA or 1,2-diacyl-sn-glycerol 3-phosphate). Phosphatidic acid is transported to the mitochondrial outer membrane. Once in, it gets transported into the mitochondrial inner membrane. The phosphatidic acid reacts with cytidine triphosphate through a phosphatidate cytidyltransferase resulting in the release of a CDP-diacylglycerol (CDP-DG). The resulting compound reacts with a glycerol 3-phosphate through a CDP-diacylglycerol-glycerol-3-phosphate 3-phosphatidyltransferase resulting in the release of cytidine monophosphate and phosphatidylglycerophosphate (PGP). PGP reacts with phosphatidylglycerophosphatase GEP4 resulting in the release of phosphatidylglycerol (PG). PG reacts with a CDP-DG through a cardiolipin synthase resulting in the release of CL and cytidine monophosphate. Cardiolipin remodelling begins with the removal of an acyl chain to form 1-monolysocardiolipin (1-MLCL) via the lipase Cld1p. This is followed by the enzyme Taz1p transferring an acyl chain from a phospholipid (e.g. phosphatidylcholine) to reform cardiolipin.

## Reactions
1. Hydrogen Ion + Glycerone phosphate + NADPH => NADP + Glycerol 3-phosphate
2. (2E)-Hexadecenoyl-CoA + Glycerol 3-phosphate => Coenzyme A + 1-palmitoylglycerol 3-phosphate; catalyst: Glycerol-3-phosphate O-acyltransferase (GPT2, SCT1)
3. Palmityl-CoA + 1-palmitoylglycerol 3-phosphate => Coenzyme A + PA(14:1(9Z)/15:0); catalyst: oleoyl-CoA: lysophosphatidate acyltransferase (LOA1, ALE1, TGL4, SLC1, TGL5)
4. Transport: PA(14:1(9Z)/15:0) [Endoplasmic Reticulum] => PA(14:1(9Z)/15:0) [Mitochondrial Outer Membrane]; transporter: ERMES COMPLEX (MMM1, MDM12, MDM10, MDM34)
5. Transport: PA(14:1(9Z)/15:0) [Mitochondrial Outer Membrane] => PA(14:1(9Z)/15:0) [Inner Membrane]; transporter: Ups1/Mdm35p heterodimer (UPS1, MDM35)
6. Cytidine triphosphate + Hydrogen Ion + PA(14:1(9Z)/15:0) => CDP-DG(14:1(9Z)/15:0) + Pyrophosphate; catalyst: Phosphatidate cytidylyltransferase (CDS1, TAM41); EC 2.7.7.41
7. CDP-DG(14:1(9Z)/15:0) + Glycerol 3-phosphate => Cytidine monophosphate + PGP(16:0/16:0) + Hydrogen Ion; catalyst: CDP-diacylglycerol--glycerol-3-phosphate 3-phosphatidyltransferase (PGS1); EC 2.7.8.5
8. Water + PGP(16:0/16:0) => PG(16:0/16:0) + Phosphate; catalyst: Phosphatidylglycerophosphatase GEP4, mitochondrial (GEP4); EC 3.1.3.27
9. PG(16:0/16:0) + CDP-DG(15:1(11Z)/24:1(9Z)) => Cytidine monophosphate + Hydrogen Ion + CL(14:1(9Z)/15:0/15:1(11Z)/24:1(9Z)); catalyst: Cardiolipin synthase (CMP-forming) (CRD1); EC 2.7.8.41
10. CL(14:1(9Z)/15:0/15:1(11Z)/24:1(9Z)) => CL(14:1(9Z)/15:0/15:1(11Z)/24:1(9Z)) (the change is not specified)
11. CL(14:1(9Z)/15:0/15:1(11Z)/24:1(9Z)) => 1-MLCL(0:0/16:0/16:0/16:0); catalyst: lipase Cldp1 (CENPK1137D_3078)
12. 1-MLCL(0:0/16:0/16:0/16:0) => 2-MLCL(16:0/16:0/16:0/0:0)
13. 2-MLCL(16:0/16:0/16:0/0:0) => 2-MLCL(16:0/16:0/16:0/0:0) (the change is not specified)
14. 2-MLCL(16:0/16:0/16:0/0:0) => CL(14:1(9Z)/15:0/15:1(11Z)/24:1(9Z)); catalyst: transacylase Taz1p (CENPK1137D_1833)

## Proteins
Glycerol-3-phosphate O-acyltransferase 2 (GPT2, P36148); Glycerol-3-phosphate O-acyltransferase 1 (SCT1, P32784); acyl-CoA:lyso-phospholipid acyltransferase (ALE1, Q08548); Probable 1-acyl-sn-glycerol-3-phosphate acyltransferase (SLC1, P33333); Lipase 4 (TGL4, P36165); Lysophosphatidic acid:oleoyl-CoA acyltransferase 1 (LOA1, Q06508); Lipase 5 (TGL5, Q12043); CDP-diacylglycerol--glycerol-3-phosphate 3-phosphatidyltransferase (PGS1, P25578); Phosphatidate cytidylyltransferase, mitochondrial (TAM41, P53230); Phosphatidylglycerophosphatase GEP4, mitochondrial (GEP4, P38812); Protein UPS1, mitochondrial (UPS1, Q05776); Mitochondrial distribution and morphology protein 34 (MDM34, P53083); Phosphatidate cytidylyltransferase (CDS1, P38221); Mitochondrial distribution and morphology protein 35 (MDM35, O60200); Maintenance of mitochondrial morphology protein 1 (MMM1, P41800); Mitochondrial distribution and morphology protein 10 (MDM10, P18409); Mitochondrial distribution and morphology protein 12 (MDM12, Q92328); Cardiolipin synthase (CMP-forming) (CRD1, Q07560); lipase Cldp1 (CENPK1137D_3078, N1P9W4); transacylase Taz1p (CENPK1137D_1833, N1NWI7)

## Metabolites
(2E)-Hexadecenoyl-CoA; 1-MLCL(0:0/16:0/16:0/16:0); 1-palmitoylglycerol 3-phosphate; 2-MLCL(16:0/16:0/16:0/0:0); CDP-DG(14:1(9Z)/15:0); CDP-DG(15:1(11Z)/24:1(9Z)); CL(14:1(9Z)/15:0/15:1(11Z)/24:1(9Z)); Coenzyme A; Cytidine monophosphate; Cytidine triphosphate; Glycerol 3-phosphate; Glycerone phosphate; Hydrogen Ion; NADP; NADPH; PA(14:1(9Z)/15:0); PG(16:0/16:0); PGP(16:0/16:0); Palmityl-CoA; Phosphate; Pyrophosphate; Water

## References
PMID 8196651, PMID 7961476, PMID 15210723, PMID 7476212, PMID 8789261, PMID 9169874, PMID 11544256, PMID 8196765, PMID 24374639, PMID 7608137, PMID 1332308, PMID 8972579, PMID 8203164

Pathway: Cardiolipin Biosynthesis CL(14:1(9Z)/15:0/15:1(11Z)/24:1(9Z)) (SMP0009882, PW010740)